One subsystem of Path2Models BMID000000142058, a genome-scale metabolic model of Sulfolobus islandicus (strain HVE10/4): 16 reactions and 35 genes.
The model assigns no subsystems; reactions are grouped by the KEGG pathway of their KEGG reaction, so a group may be only a fragment of its pathway. Arrows are two-way because the pipeline did not curate directions.

1. Acetyl-CoA:acetyl-CoA C-acetyltransferase, EC 2.3.1.16, 2.3.1.9
   CoA + acetoacetyl-CoA(4-) <=> 2 acetyl-CoA(4-)  (intracellular)
   Genes: SIH_RS00870 or SIH_RS01440 or SIH_RS03275 or SIH_RS03280 or SIH_RS12395 or SIH_RS13665

2. 3-Oxopropanoate:NAD+ oxidoreductase (decarboxylating, CoA-acetylating), EC 1.2.1.-, 1.2.1.18, 1.2.1.27
   CoA + 3-oxopropanoate + NAD(+) <=> NADH(2-) + CO(2) + acetyl-CoA(4-)  (intracellular)
   Genes: SIH_RS02080

3. 3-Oxopropanoate:NADP+ oxidoreductase (decarboxylating, CoA-acetylating), EC 1.2.1.-, 1.2.1.18
   CO(2) + acetyl-CoA(4-) + NADPH <=> CoA + 3-oxopropanoate + NADP(+)  (intracellular)
   Genes: SIH_RS02080

4. beta-alanine:2-oxoglutarate aminotransferase, EC 2.6.1.19, 2.6.1.55
   3-oxopropanoate + L-glutamate <=> beta-alanine zwitterion + 2-oxoglutarate  (intracellular)
   Genes: SIH_RS03855 or SIH_RS13150 or SIH_RS10985

5. L-Alanine:3-oxopropanoate aminotransferase, EC 2.6.1.18
   3-oxopropanoate + L-alanine zwitterion <=> beta-alanine zwitterion + pyruvate  (intracellular)
   Genes: SIH_RS03855 or SIH_RS10985 or SIH_RS13150

6. 3-oxopropanoate:NADP+ oxidoreductase (CoA-malonylating), EC 1.2.1.-, 1.2.1.18, 1.2.1.75
   H(+) + malonyl-CoA(5-) + NADPH <=> CoA + 3-oxopropanoate + NADP(+)  (intracellular)
   Genes: SIH_RS02080

7. (S)-Methylmalonate semialdehyde:NAD+ oxidoreductase (CoA-propanoylating), EC 1.2.1.27
   CoA + NAD(+) + (S)-methylmalonate semialdehyde <=> NADH(2-) + CO(2) + propionyl-CoA(4-)  (intracellular)
   Genes: SIH_RS02080

8. 2-oxobutanoate:ferredoxin 2-oxidoreductase (CoA-propanoylating), EC 1.2.7.1, 1.2.7.2
   2 H(+) + CO(2) + 2 reduced ferredoxin + propionyl-CoA(4-) <=> CoA + 2-oxobutanoate + 2 oxidized ferredoxin  (intracellular)
   Genes: SIH_RS01690 or SIH_RS01695 or SIH_RS01700 or SIH_RS01820 or SIH_RS01825 or SIH_RS01830 or SIH_RS01835 or SIH_RS12990 or SIH_RS12995 or SIH_RS13000 or porB

9. 3-Oxopropanoate:NAD+ oxidoreductase (decarboxylating, CoA-acetylating), EC 1.2.1.18
   H(+) + NADH(2-) + (R)-methylmalonyl-CoA(5-) <=> CoA + NAD(+) + (S)-methylmalonate semialdehyde  (intracellular)
   Genes: SIH_RS02080

10. Propionyladenylate:CoA propionyltransferase, EC 6.2.1.1, 6.2.1.17
   H(+) + AMP + propionyl-CoA(4-) <=> CoA + propanoyl-AMP(1-)  (intracellular)
   Genes: SIH_RS00160 or SIH_RS02490 or SIH_RS03010 or SIH_RS03240 or SIH_RS03290 or SIH_RS03400 or SIH_RS03815 or acs

11. ATP:propanoate adenylyltransferase, EC 2.8.3.1, 6.2.1.1, 6.2.1.17
   H(+) + ATP + propionate <=> diphosphate(3-) + propanoyl-AMP(1-)  (intracellular)
   Genes: SIH_RS00160 or SIH_RS02490 or SIH_RS03010 or SIH_RS03240 or SIH_RS03290 or SIH_RS03400 or SIH_RS03815 or acs

12. 2-Hydroxybutane-1,2,3-tricarboxylate hydro-lyase, EC 4.2.1.79
   (2R,3S)-2-methylcitrate <=> (Z)-but-2-ene-1,2,3-tricarboxylate + H2O  (intracellular)
   Genes: SIH_RS13890

13. Succinate:CoA ligase (ADP-forming), EC 6.2.1.4, 6.2.1.5
   ADP + phosphate + succinyl-CoA(5-) <=> CoA + succinate(2-) + ATP  (intracellular)
   Genes: sucD or SIH_RS01380

14. Succinate:CoA ligase (GDP-forming), EC 6.2.1.4
   H(+) + CoA + succinate(2-) + GTP <=> GDP(2-) + phosphate + succinyl-CoA(5-)  (intracellular)
   Genes: sucD or SIH_RS01380

15. (R)-Methylmalonyl-CoA CoA-carbonylmutase, EC 5.4.99.2
   succinyl-CoA(5-) <=> (R)-methylmalonyl-CoA(5-)  (intracellular)
   Genes: SIH_RS00370 or SIH_RS01080

16. Methylmalonyl-CoA epimerase, EC 5.1.99.1
   (R)-methylmalonyl-CoA(5-) <=> (S)-methylmalonyl-CoA(5-)  (intracellular)
   Genes: mce

Genes: sucD, SIH_RS01380, SIH_RS00870, SIH_RS01440, SIH_RS03275, SIH_RS03280, SIH_RS12395, SIH_RS13665, SIH_RS00370, SIH_RS01080, mce, SIH_RS02080, SIH_RS03855, SIH_RS13150, SIH_RS10985, SIH_RS13890, SIH_RS00160, SIH_RS02490, SIH_RS03010, SIH_RS03240, SIH_RS03290, SIH_RS03400, SIH_RS03815, acs, SIH_RS01690, SIH_RS01695, SIH_RS01700, SIH_RS01820, SIH_RS01825, SIH_RS01830, SIH_RS01835, SIH_RS12990, SIH_RS12995, SIH_RS13000, porB

Subsystem: Propanoate metabolism